262209.27 (emmamglass/ProbioticsAndWomensHealth): Pentose and glucuronate interconversions
Organism: Janibacter melonis
6 reactions and 9 genes.
The model file names no subsystems; reactions are grouped by the subsystem or pathway that their identifiers have in BiGG, VMH, KEGG or MetaCyc, so a group may be only a fragment of its pathway.
Gene identifiers with a prefix, such as jme:EEW87_015980, appear to be sequence matches in KEGG and can belong to other species.

1. 2,3-cis-polyol(DPN) dehydrogenase (C3-5), EC 1.1.1.9
   Xylitol + NAD <=> D-Lyxulose + NADH + H+  (cytosol)
   Genes: jme:EEW87_015980

2. Xylulokinase, EC 2.7.1.17
   ATP + D-Lyxulose <=> D-Xylulose5-phosphate + ADP + H+  (cytosol)
   Genes: jme:EEW87_015985

3. 2,5-dioxopentanoate:NADP+ 5-oxidoreductase, EC 1.2.1.26, 1.2.1.3
   2,5-Dioxopentanoate + H2O + NADP <=> NADPH + 2-Oxoglutarate + 2 H+  (cytosol)
   Genes: jme:EEW87_17045 or halj:G9465_10990 or sld:T261_0279

4. 2-Dehydro-3-deoxy-D-gluconate:NAD+ 5-oxidoreductase, EC 1.1.1.125, 1.1.1.127
   2-keto-3-deoxygluconate + NAD <=> 2,5-Diketo-3-deoxy-D-gluconate + NADH + H+  (cytosol)
   Genes: jme:EEW87_012155 or vap:Vapar_1225

5. D-Xylonolactone lactonohydrolase, EC 3.1.1.68
   D-Xylonolactone + H2O <=> D-Xylonate + H+  (cytosol)
   Genes: sya:A6768_17790

6. GALU, EC 2.7.7.9
   UTP + Glucose-1-phosphate <=> PPi + UDP-glucose  (cytosol)
   Genes: jme:EEW87_012670

Genes: jme:EEW87_015980, jme:EEW87_015985, jme:EEW87_17045, halj:G9465_10990, sld:T261_0279, jme:EEW87_012155, vap:Vapar_1225, sya:A6768_17790, jme:EEW87_012670